One subsystem of Gut microbiome atlas model msp_0529, a genome-scale metabolic model of [Eubacterium] sp. CAG:581 (metagenomic species pangenome msp_0529): 3 reactions.
The model file names no subsystems; reactions are grouped by the subsystem or pathway that their identifiers have in BiGG, VMH, KEGG or MetaCyc, so a group may be only a fragment of its pathway.

- 2 NADPH + 2 H+ + Trinitrotoluene → H2O + 2 NADP + 4-Hydroxylamino-2,6-dinitrotoluene in the cytosol. rxn07804 (EC 1.-.-.-), no gene assigned.
- 2 NADH + 2 H+ + Trinitrotoluene → H2O + 2 NAD + 4-Hydroxylamino-2,6-dinitrotoluene in the cytosol. rxn07807 (EC 1.-.-.-), no gene assigned.
- 2 NADH + 2 H+ + Trinitrotoluene ⇌ H2O + 2 NAD + 2-Hydroxylamino-4,6-dinitrotoluene in the cytosol. rxn07832 (EC 1.-.-.-), no gene assigned.

Subsystem: Nitrotoluene degradation